Lipopolysaccharide Biosynthesis / Recycling in an organism or community that the file does not name
Subsystem of 143 (SBRG/bigg_models), a genome-scale metabolic model of an organism or community that the file does not name. It holds 56 reactions and 43 genes.

1. Core oligosaccharide lipid A transport via ABC system (periplasm)
   core oligosaccharide lipid A [cytosol] + H2O [cytosol] + ATP [cytosol] → H+ [cytosol] + core oligosaccharide lipid A [periplasm] + ADP [cytosol] + Phosphate [cytosol]
   Genes: ECP_0925

2. Lipid A core kinase (periplasm)
   core oligosaccharide lipid A + Undecaprenyl diphosphate → core oligosaccharide lipid A diphosphate + Undecaprenyl phosphate  (periplasm)
   Genes: ECP_2215

3. Core oligosaccharide lipid A diphosphate transport via ABC system (periplasm to extracellular)
   ATP [cytosol] + H2O [cytosol] + core oligosaccharide lipid A diphosphate [periplasm] → Phosphate [cytosol] + ADP [cytosol] + H+ [cytosol] + core oligosaccharide lipid A diphosphate [extracellular]
   Genes: ECP_3288 and ECP_3289 and ECP_3287 and ECP_4510 and ECP_4511

4. Undecaprenyl phosphate transport (cytoplasm to periplasm)
   Undecaprenyl phosphate [periplasm] → Undecaprenyl phosphate [cytosol]

5. Undecaprenyl phosphate-L-Ara4FN transferase
   Undecaprenyl phosphate + uridine 5''-diphospho-{beta}-4-deoxy-4-formamido-L-arabinose → UDP + undecaprenyl phosphate-4-amino-4-formyl-L-arabinose  (cytosol)
   Genes: ECP_2297

6. Undecaprenyl phosphate-L-Ara4FN formylase
   H2O + undecaprenyl phosphate-4-amino-4-formyl-L-arabinose → undecaprenyl phosphate-4-amino-4-deoxy-L-arabinose + Formate  (cytosol)
   Genes: ECP_2299

7. Transport (cytoplasm to periplasm)
   undecaprenyl phosphate-4-amino-4-deoxy-L-arabinose [cytosol] → undecaprenyl phosphate-4-amino-4-deoxy-L-arabinose [periplasm]
   Genes: ECP_2301 and ECP_2302

8. LA4NTpp
   undecaprenyl phosphate-4-amino-4-deoxy-L-arabinose + core oligosaccharide lipid A → Undecaprenyl phosphate + 4-Amino-4-deoxy-L-arabinose modified core oligosaccharide lipid A  (periplasm)
   Genes: ECP_2300

9. Arabinose modified core oligosaccharide lipid A transport via ABC system (periplasm to extracellular)
   ATP [cytosol] + H2O [cytosol] + 4-Amino-4-deoxy-L-arabinose modified core oligosaccharide lipid A [periplasm] → 4-Amino-4-deoxy-L-arabinose modified core oligosaccharide lipid A [extracellular] + H+ [cytosol] + ADP [cytosol] + Phosphate [cytosol]
   Genes: ECP_3288 and ECP_3289 and ECP_3287 and ECP_4510 and ECP_4511

10. Core oligosaccharide lipid A transport via ABC system (periplasm to extracellular)
   H2O [cytosol] + core oligosaccharide lipid A [periplasm] + ATP [cytosol] → ADP [cytosol] + core oligosaccharide lipid A [extracellular] + H+ [cytosol] + Phosphate [cytosol]
   Genes: ECP_3288 and ECP_3289 and ECP_3287 and ECP_4510 and ECP_4511

11. Core oligosaccharide lipid A:hexadecanoate transferase (n-C16:0) (extracellular membrane)
   Hexadecanoate (n-C16:0) + core oligosaccharide lipid A + H+ → H2O + hepta-acylated core oligosaccharide lipid A (E. coli)  (extracellular)
   Genes: ECP_0653

12. Enterobacterial common antigen (x4) core oligosaccharide lipid A transport via ABC system (periplasm to extracellular)
   (enterobacterial common antigen)x4 core oligosaccharide lipid A [periplasm] + ATP [cytosol] + H2O [cytosol] → Phosphate [cytosol] + H+ [cytosol] + (enterobacterial common antigen)x4 core oligosaccharide lipid A [extracellular] + ADP [cytosol]
   Genes: ECP_3288 and ECP_3289 and ECP_3287 and ECP_4510 and ECP_4511

13. Enterobacterial common antigen transferase (flippase, cytoplasm to periplasm)
   Undecaprenyl-diphospho N-acetylglucosamine-N-acetylmannosaminuronate-N-acetamido-4,6-dideoxy-D-galactose [cytosol] → Undecaprenyl-diphospho N-acetylglucosamine-N-acetylmannosaminuronate-N-acetamido-4,6-dideoxy-D-galactose [periplasm]
   Genes: ECP_3983

14. Enterobacterial common antigen polymerase (periplasm)
   2 Undecaprenyl-diphospho N-acetylglucosamine-N-acetylmannosaminuronate-N-acetamido-4,6-dideoxy-D-galactose → (enterobacterial common antigen)x2 undecaprenyl-diphosphate + Undecaprenyl diphosphate + H+  (periplasm)
   Genes: ECP_3985 and ECP_3976

15. Enterobacterial common antigen polymerase (periplasm)
   (enterobacterial common antigen)x2 undecaprenyl-diphosphate + Undecaprenyl-diphospho N-acetylglucosamine-N-acetylmannosaminuronate-N-acetamido-4,6-dideoxy-D-galactose → H+ + (enterobacterial common antigen)x3 undecaprenyl-diphosphate + Undecaprenyl diphosphate  (periplasm)
   Genes: ECP_3985 and ECP_3976

16. Enterobacterial common antigen polymerase (periplasm)
   (enterobacterial common antigen)x3 undecaprenyl-diphosphate + Undecaprenyl-diphospho N-acetylglucosamine-N-acetylmannosaminuronate-N-acetamido-4,6-dideoxy-D-galactose → (enterobacterial common antigen)x4 undecaprenyl-diphosphate + H+ + Undecaprenyl diphosphate  (periplasm)
   Genes: ECP_3985 and ECP_3976

17. Glucosyltransferase I (LPS core synthesis)
   inner core oligosaccharide lipid A (E coli) + UDPglucose → UDP + glucosyl-inner core oligosaccharide lipid A + H+  (cytosol)
   Genes: ECP_3729

18. KDO(2)-lipid IV A transport via ABC system (periplasm to extracellular)
   H2O [cytosol] + KDO(2)-lipid IV(A) [periplasm] + ATP [cytosol] → Phosphate [cytosol] + KDO(2)-lipid IV(A) [extracellular] + H+ [cytosol] + ADP [cytosol]
   Genes: ECP_3288 and ECP_3289 and ECP_3287 and ECP_4510 and ECP_4511

19. 3-deoxy -D-manno-octulosonic -acid 8-phosphate synthase, EC 2.5.1.55
   D-Arabinose 5-phosphate + H2O + Phosphoenolpyruvate → 3-Deoxy-D-manno-octulosonate 8-phosphate + Phosphate  (cytosol)
   Genes: ECP_1263

20. 3-deoxy-manno-octulosonate-8-phosphatase, EC 3.1.3.45
   H2O + 3-Deoxy-D-manno-octulosonate 8-phosphate → 3-Deoxy-D-manno-2-octulosonate + Phosphate  (cytosol)
   Genes: ECP_3286

21. 3-deoxy-manno-octulosonate cytidylyltransferase, EC 2.7.7.38
   CTP + 3-Deoxy-D-manno-2-octulosonate → Diphosphate + CMP-3-deoxy-D-manno-octulosonate  (cytosol)
   Genes: ECP_0929

22. 3-deoxy-D-manno-octulosonic acid transferase, EC 2.4.99.12
   2,3,2'3'-Tetrakis(beta-hydroxymyristoyl)-D-glucosaminyl-1,6-beta-D-glucosamine 1,4'-bisphosphate + CMP-3-deoxy-D-manno-octulosonate → KDO-lipid IV(A) + CMP + H+  (cytosol)
   Genes: ECP_3731

23. 3-deoxy-D-manno-octulosonic acid transferase, EC 2.4.99.13
   CMP-3-deoxy-D-manno-octulosonate + KDO-lipid IV(A) → CMP + KDO(2)-lipid IV(A) + H+  (cytosol)
   Genes: ECP_3731

24. Endotoxin Synthesis (lauroyl transferase), EC 2.3.1.241
   Dodecanoyl-ACP (n-C12:0ACP) + KDO(2)-lipid IV(A) → acyl carrier protein + KDO(2)-lipid IV(A) with laurate  (cytosol)
   Genes: ECP_1047

25. UDP-N-acetylglucosamine acyltransferase, EC 2.3.1.129
   (R)-3-Hydroxytetradecanoyl-[acyl-carrier protein] + UDP-N-acetyl-D-glucosamine ⇌ acyl carrier protein + UDP-3-O-(3-hydroxytetradecanoyl)-N-acetylglucosamine  (cytosol)
   Genes: ECP_1086 and ECP_0189

26. UDP-3-O-acetylglucosamine deacetylase, EC 3.5.1.108
   H2O + UDP-3-O-(3-hydroxytetradecanoyl)-N-acetylglucosamine → UDP-3-O-(3-hydroxytetradecanoyl)-D-glucosamine + Acetate  (cytosol)
   Genes: ECP_0098

27. UDP-3-O-(3-hydroxymyristoyl)glucosamine acyltransferase, EC 2.3.1.191
   UDP-3-O-(3-hydroxytetradecanoyl)-D-glucosamine + (R)-3-Hydroxytetradecanoyl-[acyl-carrier protein] → UDP-2,3-bis(3-hydroxytetradecanoyl)glucosamine + acyl carrier protein + H+  (cytosol)
   Genes: ECP_0187

28. Lipid A disaccaride synthase, EC 2.4.1.182
   2,3-Bis(3-hydroxytetradecanoyl)-beta-D-glucosaminyl 1-phosphate + UDP-2,3-bis(3-hydroxytetradecanoyl)glucosamine → UDP + Lipid A Disaccharide + H+  (cytosol)
   Genes: ECP_0190

29. Tetraacyldisaccharide 4'kinase, EC 2.7.1.130
   Lipid A Disaccharide + ATP → 2,3,2'3'-Tetrakis(beta-hydroxymyristoyl)-D-glucosaminyl-1,6-beta-D-glucosamine 1,4'-bisphosphate + ADP + H+  (cytosol)
   Genes: ECP_0926

30. UDP-sugar hydrolase, EC 3.6.1.54
   H2O + UDP-2,3-bis(3-hydroxytetradecanoyl)glucosamine → 2,3-Bis(3-hydroxytetradecanoyl)-beta-D-glucosaminyl 1-phosphate + 2 H+ + UMP  (cytosol)
   Genes: ECP_0585

31. Endotoxin Synthesis (myristoyl transferase), EC 2.3.1.243
   KDO(2)-lipid IV(A) with laurate + Myristoyl-ACP (n-C14:0ACP) → KDO(2)-lipid (A) + acyl carrier protein  (cytosol)
   Genes: ECP_1799

32. Heptosyltransferase I (LPS core synthesis), EC 2.4
   ADP-L-glycero-D-manno-heptose + KDO(2)-lipid (A) → heptosyl-kdo2-lipidA + ADP + H+  (cytosol)
   Genes: ECP_3721

33. Heptosyltransferase II (LPS core synthesis), EC 2
   ADP-L-glycero-D-manno-heptose + heptosyl-kdo2-lipidA → heptosyl-heptosyl-kdo2-lipidA + ADP + H+  (cytosol)
   Genes: ECP_3720

34. LPS heptose kinase I (LPS core synthesis)
   heptosyl-heptosyl-kdo2-lipidA + ATP → phospho-heptosyl-heptosyl-kdo2-lipidA + ADP + H+  (cytosol)
   Genes: ECP_3728

35. Heptosyltransferase III (LPS core synthesis)
   ADP-L-glycero-D-manno-heptose + phospho-heptosyl-heptosyl-kdo2-lipidA → heptosyl-phospho-heptosyl-heptosyl-kdo2-lipidA + ADP + H+  (cytosol)
   Genes: ECP_3730

36. Lipid A transport via ABC system (periplasm)
   ATP [cytosol] + H2O [cytosol] + KDO(2)-lipid (A) [cytosol] → KDO(2)-lipid (A) [periplasm] + ADP [cytosol] + H+ [cytosol] + Phosphate [cytosol]
   Genes: ECP_0925

37. Lipid A transport via ABC system (periplasm to extracellular)
   H2O [cytosol] + ATP [cytosol] + KDO(2)-lipid (A) [periplasm] → Phosphate [cytosol] + KDO(2)-lipid (A) [extracellular] + ADP [cytosol] + H+ [cytosol]
   Genes: ECP_3288 and ECP_3289 and ECP_3287 and ECP_4510 and ECP_4511

38. Lipid A:hexadecanoate transferase (n-C16:0) (extracellular membrane)
   KDO(2)-lipid (A) + Hexadecanoate (n-C16:0) + H+ → H2O + hepta-acylated KDO(2)-lipid (A)  (extracellular)
   Genes: ECP_0653

39. Phosphoethanolamine transferase (c-C16:1)
   phosphatidylethanolamine (dihexadec-9enoyl, n-C16:1) + KDO(2)-lipid (A) → 1,2-Diacyl-sn-glycerol (dihexadec-9-enoyl, n-C16:1) + phosphoethanolamine KDO(2)-lipid (A)  (periplasm)
   Genes: ECP_3648

40. Phosphoethanolamine lipid A transport via ABC system (periplasm to extracellular)
   ATP [cytosol] + phosphoethanolamine KDO(2)-lipid (A) [periplasm] + H2O [cytosol] → Phosphate [cytosol] + phosphoethanolamine KDO(2)-lipid (A) [extracellular] + ADP [cytosol] + H+ [cytosol]
   Genes: ECP_3288 and ECP_3289 and ECP_3287 and ECP_4510 and ECP_4511

41. Phosphoethanolamine transferase (c-C16:1)
   phosphatidylethanolamine (dioctadec-11-enoyl, n-C18:1) + KDO(2)-lipid (A) → phosphoethanolamine KDO(2)-lipid (A) + 1,2-Diacyl-sn-glycerol (dioctadec-11-enoyl, n-C18:1)  (periplasm)
   Genes: ECP_3648

42. Endotoxin Synthesis (palmitoleoyl ACP)
   KDO(2)-lipid IV(A) + cis-hexadec-9-enoyl-[acyl-carrier protein] (n-C16:1) → KDO(2)-lipid IV(A) with palmitoleoyl + acyl carrier protein  (cytosol)
   Genes: ECP_2404

43. Endotoxin Synthesis (myristoyl transferase)
   KDO(2)-lipid IV(A) with palmitoleoyl + Myristoyl-ACP (n-C14:0ACP) → acyl carrier protein + cold adapted KDO(2)-lipid (A)  (cytosol)
   Genes: ECP_1799

44. Lipid (cold) A transport via ABC system (periplasm)
   ATP [cytosol] + cold adapted KDO(2)-lipid (A) [cytosol] + H2O [cytosol] → Phosphate [cytosol] + ADP [cytosol] + cold adapted KDO(2)-lipid (A) [periplasm] + H+ [cytosol]
   Genes: ECP_0925

45. Cold lipid A transport via ABC system (periplasm to extracellular)
   H2O [cytosol] + cold adapted KDO(2)-lipid (A) [periplasm] + ATP [cytosol] → cold adapted KDO(2)-lipid (A) [extracellular] + Phosphate [cytosol] + ADP [cytosol] + H+ [cytosol]
   Genes: ECP_3288 and ECP_3289 and ECP_3287 and ECP_4510 and ECP_4511

46. O16 antigen (x4) core oligosaccharide lipid A transport via ABC system (periplasm to extracellular)
   ATP [cytosol] + H2O [cytosol] + (O16 antigen)x4 core oligosaccharide lipid A [periplasm] → Phosphate [cytosol] + ADP [cytosol] + (O16 antigen)x4 core oligosaccharide lipid A [extracellular] + H+ [cytosol]
   Genes: ECP_3288 and ECP_3289 and ECP_3287 and ECP_4510 and ECP_4511

47. Rhamanosyl-N-acetylglucosamyl-undecaprenyl diphosphate O-acetyltransferase (LPS O16 antigen biosynthesis)
   rhamanosyl-N-acetylglucosamyl-undecaprenyl diphosphate + Acetyl-CoA → CoA + O-acetyl-rhamanosyl-N-acetylglucosamyl-undecaprenyl diphosphate  (cytosol)
   Genes: wbbJ

48. Glucosyltransferase II (LPS O16 antigen biosynthesis)
   UDPglucose + galactofuranosyl-glucosyl-O-acetyl-rhamanosyl-N-acetylglucosamyl-undecaprenyl diphosphate → O16 antigen undecaprenyl diphosphate + UDP + H+  (cytosol)

49. Sedoheptulose 7-phosphate isomerase, EC 5.3.1.28
   Sedoheptulose 7-phosphate → D-Glycero-D-manno-heptose 7-phosphate  (cytosol)
   Genes: ECP_0252

50. D-glycero-D-manno-heptose 7-phosphate kinase
   D-Glycero-D-manno-heptose 7-phosphate + ATP → D-Glycero-D-manno-heptose 1,7-bisphosphate + ADP + H+  (cytosol)
   Genes: ECP_3141

51. D-glycero-D-manno-heptose 1,7-bisphosphate phosphatase
   H2O + D-Glycero-D-manno-heptose 1,7-bisphosphate → D-Glycero-D-manno-heptose 1-phosphate + Phosphate  (cytosol)
   Genes: ECP_0210

52. D-glycero-D-manno-hepose 1-phosphate adenyltransferase, EC 2.7.7.70
   D-Glycero-D-manno-heptose 1-phosphate + H+ + ATP → ADP-D-glycero-D-manno-heptose + Diphosphate  (cytosol)
   Genes: ECP_3141

53. ADP-D-glycero-D-manno-heptose epimerase, EC 5.1.3.20
   ADP-D-glycero-D-manno-heptose → ADP-L-glycero-D-manno-heptose  (cytosol)
   Genes: ECP_3719

54. UDP-glucuronate C-4'' decarboxylase, EC 1.1.1.305
   UDP-D-glucuronate + NAD+ → NADH + CO2 + UDP-4-keto-pyranose  (cytosol)
   Genes: ECP_2298

55. UDP-4''-ketopentose:UDP-4-amino-4-deoxy-L-arabinose aminotransferase, EC 2.6.1.87
   UDP-4-keto-pyranose + L-Glutamate ⇌ 2-Oxoglutarate + uridine 5''-diphospho-{beta}-4-deoxy-4-amino-L-arabinose  (cytosol)
   Genes: ECP_2296

56. UDP-L-Ara4N formyltransferase, EC 2.1.2.13
   uridine 5''-diphospho-{beta}-4-deoxy-4-amino-L-arabinose + 10-Formyltetrahydrofolate → 5,6,7,8-Tetrahydrofolate + uridine 5''-diphospho-{beta}-4-deoxy-4-formamido-L-arabinose + H+  (cytosol)
   Genes: ECP_2298